One subsystem of AGORA 1.03 Agrobacterium tumefaciens F2, a genome-scale metabolic model of Agrobacterium tumefaciens F2: 17 reactions and 10 genes.

reaction | equation | compartment | EC | gene rule | PMID
1-deoxy-D-xylulose 5-phosphate synthase | Glyceraldehyde 3-phosphate + H+ + pyruvate -> CO2 + 1-deoxy-D-xylulose 5-phosphate | cytosol | 2.2.1.7 | 1050720.3.peg.1355 | -
1-deoxy-D-xylulose reductoisomerase, reversible | 1-deoxy-D-xylulose 5-phosphate + H+ + NADPH <-> 2-C-methyl-D-erythritol 4-phosphate + NADP+ | cytosol | - | g.23531.CDS.71 | -
2-C-methyl-D-erythritol 4-phosphate cytidylyltransferase | 2-C-methyl-D-erythritol 4-phosphate + CTP + H+ -> 4-(cytidine 5-diphospho)-2-C-methyl-D-erythritol + Diphosphate | cytosol | 2.7.7.60 | g.23531.CDS.2054 | -
4-(cytidine 5-diphospho)-2-C-methyl-D-erythritol kinase | 4-(cytidine 5-diphospho)-2-C-methyl-D-erythritol + ATP -> 2-phospho-4-(cytidine 5-diphospho)-2-C-methyl-D-erythritol + ADP + H+ | cytosol | 2.7.1.148 | g.23531.CDS.1684 | -
2-C-methyl-D-erythritol 2,4-cyclodiphosphate synthase | 2-phospho-4-(cytidine 5-diphospho)-2-C-methyl-D-erythritol -> 2-C-methyl-D-erythritol 2,4-cyclodiphosphate + CMP | cytosol | 4.6.1.12 | g.23531.CDS.2054 or g.23531.CDS.3830 | -
2C-methyl-D-erythritol 2,4 cyclodiphosphate dehydratase | 2-C-methyl-D-erythritol 2,4-cyclodiphosphate + NADH -> 1-hydroxy-2-methyl-2-(E)-butenyl 4-diphosphate + H2O + NAD+ | cytosol | - | g.23531.CDS.146 | -
1-hydroxy-2-methyl-2-(E)-butenyl 4-diphosphate reductase (dmpp) | 1-hydroxy-2-methyl-2-(E)-butenyl 4-diphosphate + H+ + NADH -> Dimethylallyl diphosphate + H2O + NAD+ | cytosol | 1.17.1.2 | g.23531.CDS.1027 | -
4-hydroxy-3-methylbut-2-enyl diphosphate reductase (NADP), reversible | 1-hydroxy-2-methyl-2-(E)-butenyl 4-diphosphate + H+ + NADPH <-> Dimethylallyl diphosphate + H2O + NADP+ | cytosol | - | g.23531.CDS.1027 | -
1-hydroxy-2-methyl-2-(E)-butenyl 4-diphosphate reductase (ipdp) | 1-hydroxy-2-methyl-2-(E)-butenyl 4-diphosphate + H+ + NADH -> H2O + Isopentenyl diphosphate + NAD+ | cytosol | 1.17.1.2 | g.23531.CDS.1027 | -
geranylgeranyltranstransferase | 2-trans,6-trans,10-trans-geranylgeranyl diphosphate(3-) + Isopentenyl diphosphate -> all-trans-Pentaprenyl diphosphate + Diphosphate | cytosol | 2.5.1.81 | g.23531.CDS.10 or g.23531.CDS.1770 | -
trans-pentaprenyltranstransferase | Isopentenyl diphosphate + all-trans-Pentaprenyl diphosphate -> all-trans-Hexaprenyl diphosphate + Diphosphate | cytosol | 2.5.1.- | g.23531.CDS.1770 or g.23531.CDS.10 | -
trans-hexaprenyltranstransferase | all-trans-Hexaprenyl diphosphate + Isopentenyl diphosphate -> all-trans-Heptaprenyl diphosphate + Diphosphate | cytosol | 2.5.1.- | g.23531.CDS.1770 or g.23531.CDS.10 | -
all-trans-Heptaprenyltransferase | all-trans-Heptaprenyl diphosphate + Isopentenyl diphosphate -> all-trans-Octaprenyl diphosphate + Diphosphate | cytosol | - | g.23531.CDS.1770 or g.23531.CDS.10 | -
isopentenyl-diphosphateNAD(P)+ oxidoreductase | 1-hydroxy-2-methyl-2-(E)-butenyl 4-diphosphate + H+ + NADPH -> H2O + Isopentenyl diphosphate + NADP+ | cytosol | - | g.23531.CDS.1027 | -
geranylgeranyltransferase | 2 2-trans,6-trans,10-trans-geranylgeranyl diphosphate(3-) <-> Prephytoene diphosphate + Diphosphate | cytosol | - | g.23531.CDS.1954 | -
geranylgeranyltransferase | Prephytoene diphosphate <-> Phytoene + Diphosphate | cytosol | - | g.23531.CDS.1954 | -
geranylgeranyltransferase | Prephytoene diphosphate <-> 15-cis-Phytoene + Diphosphate | cytosol | - | g.23531.CDS.1954 | -

Genes: g.23531.CDS.1684, g.23531.CDS.1027, g.23531.CDS.71, 1050720.3.peg.1355, g.23531.CDS.1954, g.23531.CDS.10, g.23531.CDS.1770, g.23531.CDS.146, g.23531.CDS.2054, g.23531.CDS.3830

Subsystem: Terpenoid backbone biosynthesis